# One carbon pool by folate - Pseudomonas sp. UW4
KEGG pathway ppuu00670
Organism: Pseudomonas sp. UW4 (Prokaryotes > Bacteria > other Gammaproteobacteria > Pseudomonas)
Projected from a reference pathway through KEGG orthologs, so not all of it need apply to this organism.
Class: Metabolism > Metabolism of cofactors and vitamins

## C1-unit interconversion, prokaryotes (module M00140, partly present)
1) Tetrahydrofolate <=> 5,10-Methylenetetrahydrofolate. 5,10-Methylenetetrahydrofolate + Glycine + H2O <=> Tetrahydrofolate + L-Serine (R00945, EC 2.1.2.1). Catalysed by glycine hydroxymethyltransferase: glyA1 (PputUW4_01863), glyA2 (PputUW4_04696), glyA3 (PputUW4_05012).
2) 5,10-Methylenetetrahydrofolate <=> 5,10-Methenyltetrahydrofolate. 5,10-Methylenetetrahydrofolate + NADP+ <=> 5,10-Methenyltetrahydrofolate + NADPH (R01220, EC 1.5.1.5). Catalysed by methylenetetrahydrofolate dehydrogenase (NADP+) / methenyltetrahydrofolate cyclohydrolase: folD (PputUW4_01708).
3) 5,10-Methenyltetrahydrofolate <=> 10-Formyltetrahydrofolate. 5,10-Methenyltetrahydrofolate + H2O <=> 10-Formyltetrahydrofolate + H+ (R01655, EC 3.5.4.9). Catalysed by methylenetetrahydrofolate dehydrogenase (NADP+) / methenyltetrahydrofolate cyclohydrolase: folD.
4) 10-Formyltetrahydrofolate <=> Tetrahydrofolate. Reaction R00943. No gene is listed for this step.

## Further reactions
- 5-Methyltetrahydrofolate <=> Tetrahydrofolate. 5-Methyltetrahydrofolate + L-Homocysteine <=> Tetrahydrofolate + L-Methionine (R00946, EC 2.1.1.13). Catalysed by 5-methyltetrahydrofolate--homocysteine methyltransferase: metH (PputUW4_02354).
- Tetrahydrofolate <=> 5,10-Methylenetetrahydrofolate. [Protein]-S8-aminomethyldihydrolipoyllysine + Tetrahydrofolate <=> Dihydrolipoylprotein + 5,10-Methylenetetrahydrofolate + Ammonia (R04125, EC 2.1.2.10). Catalysed by glycine cleavage system T protein (aminomethyltransferase): gcvT2 (PputUW4_05230), gcvT1 (PputUW4_04283).
- 5,10-Methylenetetrahydrofolate <=> Dihydrofolate. dUMP + 5,10-Methylenetetrahydrofolate <=> Dihydrofolate + dTMP (R02101, EC 2.1.1.45). Catalysed by thymidylate synthase: thyA (PputUW4_05168).
- Dihydrofolate <=> Tetrahydrofolate. Tetrahydrofolate + NAD+ <=> Dihydrofolate + NADH + H+ (R00936, EC 1.5.1.3). Catalysed by dihydrofolate reductase: PputUW4_05157; dihydromonapterin reductase / dihydrofolate reductase: PputUW4_00811.
- Dihydrofolate <=> Tetrahydrofolate. Tetrahydrofolate + NADP+ <=> Dihydrofolate + NADPH + H+ (R00939, EC 1.5.1.3). Catalysed by dihydrofolate reductase: PputUW4_05157; dihydromonapterin reductase / dihydrofolate reductase: PputUW4_00811.
- 5,10-Methylenetetrahydrofolate => 5-Methyltetrahydrofolate. 5-Methyltetrahydrofolate + NAD+ <=> 5,10-Methylenetetrahydrofolate + NADH + H+ (R07168, EC 1.5.1.54). Catalysed by methylenetetrahydrofolate reductase (NADH): metF (PputUW4_05079).
- 5,10-Methenyltetrahydrofolate => Folinic acid. Folinic acid <=> 5,10-Methenyltetrahydrofolate + H2O (R02300, EC 2.1.2.10). Catalysed by glycine cleavage system T protein (aminomethyltransferase): gcvT2, gcvT1.
- Folinic acid => 5,10-Methenyltetrahydrofolate. ATP + Folinic acid + H+ <=> ADP + Orthophosphate + 5,10-Methenyltetrahydrofolate (R02301, EC 6.3.3.2). Catalysed by 5-formyltetrahydrofolate cyclo-ligase: PputUW4_05239.
- 5,10-Methenyltetrahydrofolate => Tetrahydrofolate. 5'-Phosphoribosylglycinamide + 5,10-Methenyltetrahydrofolate + H2O <=> 5'-Phosphoribosyl-N-formylglycinamide + Tetrahydrofolate (R04326, EC 2.1.2.2). Catalysed by phosphoribosylglycinamide formyltransferase 1: purN (PputUW4_03785).
- 10-Formyltetrahydrofolate => Tetrahydrofolate. 10-Formyltetrahydrofolate + H2O <=> Formate + Tetrahydrofolate (R00944, EC 3.5.1.10). Catalysed by formyltetrahydrofolate deformylase: purU1 (PputUW4_04324), purU2 (PputUW4_05007).
- 10-Formyltetrahydrofolate => Tetrahydrofolate. L-Methionyl-tRNA + 10-Formyltetrahydrofolate <=> Tetrahydrofolate + N-Formylmethionyl-tRNA (R03940, EC 2.1.2.9). Catalysed by methionyl-tRNA formyltransferase: fmt (PputUW4_00015).
- 10-Formyltetrahydrofolate <=> Tetrahydrofolate. 10-Formyltetrahydrofolate + 5'-Phosphoribosylglycinamide <=> Tetrahydrofolate + 5'-Phosphoribosyl-N-formylglycinamide (R04325, EC 2.1.2.2). Catalysed by phosphoribosylglycinamide formyltransferase 1: purN.
- 10-Formyltetrahydrofolate <=> Tetrahydrofolate. 10-Formyltetrahydrofolate + 1-(5'-Phosphoribosyl)-5-amino-4-imidazolecarboxamide <=> Tetrahydrofolate + 1-(5'-Phosphoribosyl)-5-formamido-4-imidazolecarboxamide (R04560, EC 2.1.2.3). Catalysed by phosphoribosylaminoimidazolecarboxamide formyltransferase / IMP cyclohydrolase: purH (PputUW4_00547).
- Folate => Tetrahydrofolate. Tetrahydrofolate + 2 NAD+ <=> Folate + 2 NADH + 2 H+ (R00937, EC 1.5.1.3). Catalysed by dihydrofolate reductase: PputUW4_05157.
- Folate => Tetrahydrofolate. Tetrahydrofolate + 2 NADP+ <=> Folate + 2 NADPH + 2 H+ (R00940, EC 1.5.1.3). Catalysed by dihydrofolate reductase: PputUW4_05157.
- Folate <=> Dihydrofolate. Dihydrofolate + NAD+ <=> Folate + NADH + H+ (R02235, EC 1.5.1.3). Catalysed by dihydrofolate reductase: PputUW4_05157.
- Folate <=> Dihydrofolate. Dihydrofolate + NADP+ <=> Folate + NADPH + H+ (R02236, EC 1.5.1.3). Catalysed by dihydrofolate reductase: PputUW4_05157.

## Modules complete in this genome
- Tetrahydrofolate biosynthesis, GTP => THF (M00126)
- Methionine degradation (M00035)
- Cysteine biosynthesis, homocysteine + serine => cysteine (M00338)
- Betaine biosynthesis, choline => betaine (M00555)
- Glycine cleavage system (M00621)
